A KEGG organism pathway
Organism: Halomonas sp. BDJS001 (Prokaryotes > Bacteria > other Gammaproteobacteria > Halomonas)
The steps and any description are KEGG's general ones. This genome's genes are matched to them by orthology.

Interactions and regulation (reference wiring, genes placed by orthology)
  cheA/OM794_18860 [cheA] activates cheY and cheB/OM794_00450 [cheB] by phosphorylation.
  cheB/OM794_00450 [cheB] activates and inhibits htc2 group (htc2, OM794_06740 [mcp], OM794_07870 [mcp], OM794_11435 [mcp], OM794_14825 [mcp], OM794_16365 [mcp], OM794_17855 [mcp], OM794_18845 [mcp], OM794_21160 [mcp], OM794_21550 [mcp], OM794_00435 [tsr], OM794_05035 [tsr], OM794_13650 [tsr], OM794_15050 [tsr], OM794_19015 [tsr]) and OM794_00440 [aer]/OM794_06825 [aer] by demethylation.
  OM794_00440 [aer]/OM794_06825 [aer] activates the complex of cheW/OM794_18875 [cheW] + cheA/OM794_18860 [cheA].
  htc2 group activates the complex of cheW/OM794_18875 [cheW] + cheA/OM794_18860 [cheA].
  cheY acts indirectly on the complex of fliN + fliM + fliG.
  The complex of fliN + fliM + fliG acts indirectly on the complex of motA/OM794_00505 [motA] + motB/OM794_00510 [motB]/OM794_06725 [motB].
  OM794_00445 [cheR]/OM794_18855 [cheR] activates and inhibits htc2 group and OM794_00440 [aer]/OM794_06825 [aer] by methylation.
  cheZ inhibits cheY by dephosphorylation.
  fliN inhibits cheY by dephosphorylation.
  Maltose activates malE.
  D-Ribose activates OM794_18325 [rbsB].
  Serine activates OM794_00435 [tsr] group (OM794_00435 [tsr], OM794_05035 [tsr], OM794_13650 [tsr], OM794_15050 [tsr], OM794_19015 [tsr]).
  OM794_00435 [tsr] group activates the complex of cheW/OM794_18875 [cheW] + cheA/OM794_18860 [cheA].

Genes
  OM794_06740: methyl-accepting chemotaxis protein [K03406]
  htc2 (OM794_06745): (GenBank) methyl-accepting chemotaxis protein Htc2 [K03406]
  OM794_07870: methyl-accepting chemotaxis protein [K03406]
  OM794_11435: methyl-accepting chemotaxis protein [K03406]
  OM794_14825: methyl-accepting chemotaxis protein [K03406]
  OM794_16365: PAS domain-containing methyl-accepting chemotaxis protein [K03406]
  OM794_17855: methyl-accepting chemotaxis protein [K03406]
  OM794_18845: methyl-accepting chemotaxis protein [K03406]
  OM794_21160: methyl-accepting chemotaxis protein [K03406]
  OM794_21550: methyl-accepting chemotaxis protein [K03406]
  OM794_00435: methyl-accepting chemotaxis protein [K05874]
  OM794_05035: methyl-accepting chemotaxis protein [K05874]
  OM794_13650: methyl-accepting chemotaxis protein [K05874]
  OM794_15050: methyl-accepting chemotaxis protein [K05874]
  OM794_19015: methyl-accepting chemotaxis protein [K05874]
  OM794_00440: methyl-accepting chemotaxis protein [K03776]
  OM794_06825: methyl-accepting chemotaxis protein [K03776]
  malE (OM794_13130): (GenBank) maltose/maltodextrin ABC transporter substrate-binding protein MalE [K10108]
  OM794_18325: ABC transporter substrate-binding protein [K10439]
  cheA (OM794_00425): (GenBank) chemotaxis protein CheA [K03407; EC 2.7.13.3]
  OM794_18860: response regulator [K03407; EC 2.7.13.3]
  cheW (OM794_00430): (GenBank) chemotaxis protein CheW [K03408]
  OM794_18875: chemotaxis protein CheW [K03408]
  cheY (OM794_00465): (GenBank) chemotaxis response regulator CheY [K03413]
  cheZ (OM794_00470): (GenBank) protein phosphatase CheZ [K03414]
  cheZ (OM794_21470): (GenBank) protein phosphatase CheZ [K03414]
  OM794_00450: chemotaxis response regulator protein-glutamate methylesterase [K03412; EC 3.1.1.61, 3.5.1.44]
  cheB (OM794_18850): (GenBank) chemotaxis-specific protein-glutamate methyltransferase CheB [K03412; EC 3.1.1.61, 3.5.1.44]
  OM794_00445: chemotaxis protein CheR [K00575; EC 2.1.1.80]
  OM794_18855: protein-glutamate O-methyltransferase CheR [K00575; EC 2.1.1.80]
  fliG (OM794_00360): (GenBank) flagellar motor switch protein FliG [K02410]
  fliM (OM794_00330): (GenBank) flagellar motor switch protein FliM [K02416]
  fliN (OM794_00325): (GenBank) flagellar motor switch protein FliN [K02417]
  motA (OM794_00415): (GenBank) flagellar motor stator protein MotA [K02556]
  OM794_00505: MotA/TolQ/ExbB proton channel family protein [K02556]
  motB (OM794_00420): (GenBank) flagellar motor protein MotB [K02557]
  OM794_00510: OmpA family protein [K02557]
  OM794_06725: OmpA family protein [K02557]

This pathway is Bacterial chemotaxis - Halomonas sp. BDJS001.
KEGG pathway habd02030
Class: Cellular Processes > Cell motility
